AGORA2 Salmonella enterica subsp enterica serovar Agona str 14 E 05: Tetrahydrobiopterin metabolism
Organism: Salmonella enterica subsp enterica serovar Agona str 14 E 05
3 reactions and 2 genes.

1. 6, 7-Dihydropteridine Reductase (DHPR), EC 1.5.1.34
   6,7-dihydrobiopterin + H+ + NADH => NAD+ + 5,6,7,8-tetrahydrobiopterin  (cytosol)
   Genes: SA14_RS08360

2. GTP Cyclohydrolase I (GTPCI), EC 3.5.4.16
   GTP + H2O => 7,8-dihydroneopterin 3-triphosphate(4-) + Formate + H+  (cytosol)
   Genes: 1265659.3.3644_1.peg

3. NADPH:6, 7-Dihydropteridine Oxidoreductase Ec:1.5.1.34 (r0398)
   6,7-dihydrobiopterin + H+ + NADPH => NADP+ + 5,6,7,8-tetrahydrobiopterin  (cytosol)
   Genes: SA14_RS08360

Genes: SA14_RS08360, 1265659.3.3644_1.peg